One subsystem of 1950527.0 (lanl/friendlyNets), a genome-scale metabolic model of Bacteroidales bacterium UBA3834: 3 reactions.
The model file names no subsystems; reactions are grouped by the subsystem or pathway that their identifiers have in BiGG, VMH, KEGG or MetaCyc, so a group may be only a fragment of its pathway.

- L-Threonine → 2-Aminobut-2-enoate + H2O in the cytosol. rxn45899_c0, no gene assigned.
- 2-Aminobut-2-enoate → 2-iminiobutanoate in the cytosol. rxn47659_c0, no gene assigned.
- H2O + 2-iminiobutanoate → NH3 + 2-Oxobutyrate in the cytosol. rxn43798_c0 (EC 3.5.99.10), no gene assigned.

Subsystem: superpathway of branched chain amino acid biosynthesis